Folate Metabolism in an organism or community that the file does not name
Subsystem of SRR9206042.asm1 (Gibbons-Lab/2021_microbiome_course_data), a genome-scale metabolic model of an organism or community that the file does not name. It holds 16 reactions and 15 genes.
The model file names no subsystems; reactions are grouped by the subsystem or pathway that their identifiers have in BiGG, VMH, KEGG or MetaCyc, so a group may be only a fragment of its pathway.

reaction | equation | compartment | EC | gene rule | PMID
AKP1: Alkaline phosphatase  Dihydroneopterin | 2-Amino-4-hydroxy-6-(erythro-1,2,3-trihydroxypropyl)dihydropteridine triphosphate + 3 H2O -> Dihydroneopterin + 2 H+ + 3 Phosphate | cytosol | 3.1.3.1 | k141_39_29 or k141_3_8 | -
FOLR2: Folate reductase | Folate + Nicotinamide adenine dinucleotide phosphate - reduced + H+ -> 7,8-Dihydrofolate + Nicotinamide adenine dinucleotide phosphate | cytosol | 1.5.1.3 | k141_8_90 | -
FTCD: Formimidoyltransferase cyclodeaminase reversible | 5-Formiminotetrahydrofolate + 2 H+ -> 5,10-Methenyltetrahydrofolate + Ammonium | cytosol | 4.3.1.4 | k141_37_13 | -
MTHFC: Methenyltetrahydrofolate cyclohydrolase | H2O + 5,10-Methenyltetrahydrofolate <-> 10-Formyltetrahydrofolate + H+ | cytosol | 1.5.1.15, 3.5.4.9 | k141_18_22 | -
MTHFC_1: Methenyltetrahydrofolate cyclohydrolase | H2O + 5,10-Methenyltetrahydrofolate -> 10-Formyltetrahydrofolate + H+ | cytosol | 1.5.1.15, 3.5.4.9 | k141_18_22 | -
MTHFD: Methylenetetrahydrofolate dehydrogenase (NADP) | 5,10-Methylenetetrahydrofolate + Nicotinamide adenine dinucleotide phosphate <-> 5,10-Methenyltetrahydrofolate + Nicotinamide adenine dinucleotide phosphate - reduced | cytosol | 1.5.1.5 | k141_18_22 | -
THFAT: Tetrahydrofolate aminomethyltransferase | H2O + 5,10-Methenyltetrahydrofolate -> 5-Formyltetrahydrofolate + H+ | cytosol | 2.1.2.10 | k141_37_58 | -
FOMETRi: Aminomethyltransferase | 5-Formyltetrahydrofolate + H+ -> H2O + 5,10-Methenyltetrahydrofolate | cytosol | 2.1.2.10 | k141_8_15 | -
GLUFT: 5-Formyltetrahydrofolate | 5-Formyltetrahydrofolate + L-Glutamate -> N-Formyl-L-glutamate + 5,6,7,8-Tetrahydrofolate | cytosol | 2.1.2.5 | k141_37_13 | -
FTHFLi: Formate-tetrahydrofolate ligase | ATP + Formate + 5,6,7,8-Tetrahydrofolate -> 10-Formyltetrahydrofolate + ADP + Phosphate | cytosol | 6.3.4.3 | k141_18_22 | -
GLYCL: Glycine Cleavage System | Glycine + Nicotinamide adenine dinucleotide + 5,6,7,8-Tetrahydrofolate -> CO2 + 5,10-Methylenetetrahydrofolate + Nicotinamide adenine dinucleotide - reduced + Ammonium | cytosol | 1.4.4.2, 1.8.1.4, 2.1.2.10 | k141_44_403 or (k141_44_342 and k141_57_171 and k141_8_15) or (k141_44_342 and k141_44_403 and k141_57_171 and k141_8_15) | -
MTHFD2i: Methylenetetrahydrofolate dehydrogenase  NAD | 5,10-Methylenetetrahydrofolate + Nicotinamide adenine dinucleotide -> 5,10-Methenyltetrahydrofolate + Nicotinamide adenine dinucleotide - reduced | cytosol | 1.5.1.15 | k141_18_22 | -
MTHFR3: 5 10 methylenetetrahydrofolatereductase  NADPH | 2 H+ + 5,10-Methylenetetrahydrofolate + Nicotinamide adenine dinucleotide phosphate - reduced -> 5-Methyltetrahydrofolate + Nicotinamide adenine dinucleotide phosphate | cytosol | 1.5.1.20 | k141_44_660 or k141_44_661 | -
GCALDD: Glycolaldehyde dehydrogenase | Glycolaldehyde + H2O + Nicotinamide adenine dinucleotide -> Glycolate + 2 H+ + Nicotinamide adenine dinucleotide - reduced | cytosol | 1.2.1.21 | - | -
HPPK: 2-amino-4-hydroxy-6-hydroxymethyldihydropteridine diphosphokinase | 2 Amino 4 hydroxy 6 hydroxymethyl 7 8 dihydropteridine + ATP -> 2 Amino 4 hydroxy 6 hydroxymethyl 7 8 dihydropteridine diphosphate + AMP + H+ | cytosol | - | k141_32_102 or k141_32_30 | -
FOLD3: Dihydropteroate synthase | 2 Amino 4 hydroxy 6 hydroxymethyl 7 8 dihydropteridine diphosphate + 4-Aminobenzoate -> Dihydropteroate + Diphosphate | cytosol | 2.5.1.15 | k141_42_204 | -

Genes: k141_39_29, k141_3_8, k141_42_204, k141_8_90, k141_8_15, k141_37_13, k141_18_22, k141_44_403, k141_44_342, k141_57_171, k141_32_102, k141_32_30, k141_44_660, k141_44_661, k141_37_58